O-Antigen nucleotide sugar biosynthesis - Streptococcus suis YB51 (serotype 3)
KEGG pathway ssuy00541
Organism: Streptococcus suis YB51 (serotype 3) (Prokaryotes > Bacteria > Bacilli > Streptococcus)
Genes are placed on KEGG's reference pathway by orthology. The organism may not use every step.
Class: Metabolism > Glycan biosynthesis and metabolism

The O-antigen is a repetitive glycan polymer with a repeat unit of two to six sugar residues, and comprises the outermost and immunogenic domain of the lipopolysaccharide (map00540). Most of the sugar residues are derived from nucleotide sugars and the genes for their biosynthesis seem to be well conserved among Gram-negative bacterial species. They include UDP-sugars synthesized from Glc-1P via UDP-Glc or from GlcNAc-1P via UDP-GlcNAc, GDP-sugars synthesized from Fru-6P via GDP-Man, and dTDP-sugars and CDP-sugars synthesized from Glc-1P via dTDP-Glc and CDP-Glc, respectively. CMP-sugars are also synthesized from UDP-GlcNAc. The O-antigen nucleotide sugar biosynthesis genes often form gene clusters with glycosyltransferase genes and other processing genes such as for translocation and polymerization.

dTDP-L-Rha biosynthesis, Glc-1P => dTDP-L-Rha (module M00793, complete in this genome)
Step 1: D-Glucose 1-phosphate => dTDP-glucose. dTTP + D-Glucose 1-phosphate <=> Diphosphate + dTDP-glucose (R02328, EC 2.7.7.24). Catalysed by glucose-1-phosphate thymidylyltransferase: YB51_3400.
Step 2: dTDP-glucose => dTDP-4-oxo-6-deoxy-D-glucose. dTDP-glucose <=> dTDP-4-oxo-6-deoxy-D-glucose + H2O (R06513, EC 4.2.1.46). Catalysed by dTDP-glucose 4,6-dehydratase: YB51_3415.
Step 3: dTDP-4-oxo-6-deoxy-D-glucose <=> dTDP-4-dehydro-beta-L-rhamnose (R06514, EC 5.1.3.13). Catalysed by dTDP-4-dehydrorhamnose 3,5-epimerase: YB51_3405.
Step 4: dTDP-4-dehydro-beta-L-rhamnose => dTDP-L-rhamnose. dTDP-L-rhamnose + NADP+ <=> dTDP-4-dehydro-beta-L-rhamnose + NADPH + H+ (R02777, EC 1.1.1.133). Catalysed by dTDP-4-dehydrorhamnose reductase: YB51_3420.

Further reactions
UDP-N-acetyl-alpha-D-glucosamine => UDP-2-acetamido-4-dehydro-2,6-dideoxyglucose. UDP-N-acetyl-alpha-D-glucosamine <=> UDP-2-acetamido-4-dehydro-2,6-dideoxyglucose + H2O (R10266, EC 4.2.1.135). Catalysed by UDP-N-acetylglucosamine 4,6-dehydratase: YB51_3665.
UDP-glucose => UDP-glucuronate. UDP-glucose + H2O + 2 NAD+ <=> UDP-glucuronate + 2 NADH + 2 H+ (R00286, EC 1.1.1.22). Catalysed by UDPglucose 6-dehydrogenase: YB51_3710.
D-Glucose 1-phosphate <=> UDP-glucose. UTP + D-Glucose 1-phosphate <=> Diphosphate + UDP-glucose (R00289, EC 2.7.7.9). Catalysed by UTP--glucose-1-phosphate uridylyltransferase: YB51_9380.
N-Acetyl-alpha-D-glucosamine 1-phosphate => UDP-N-acetyl-alpha-D-glucosamine. UTP + N-Acetyl-alpha-D-glucosamine 1-phosphate <=> Diphosphate + UDP-N-acetyl-alpha-D-glucosamine (R00416, EC 2.7.7.23). Catalysed by bifunctional UDP-N-acetylglucosamine pyrophosphorylase / glucosamine-1-phosphate N-acetyltransferase: YB51_7030.

Compounds on the reference map, across all species
UDP-glucose; UDP-N-acetyl-alpha-D-glucosamine; UDP-alpha-D-galactose; D-Fructose 6-phosphate; GDP-mannose; D-Glucose 1-phosphate; CMP-N-acetylneuraminate; UDP-glucuronate; UDP-N-acetyl-D-galactosamine; N-Acetylneuraminate; D-Mannose 6-phosphate; GDP-L-fucose; CDP-glucose; UDP-D-galacturonate; D-Mannose 1-phosphate; N-Acetyl-D-mannosamine; dTDP-4-dehydro-beta-L-rhamnose; dTDP-glucose; UDP-N-acetyl-D-mannosamine; CDP-4-dehydro-6-deoxy-D-glucose; GDP-4-dehydro-6-deoxy-D-mannose; CDP-abequose; UDP-L-iduronate; GDP-6-deoxy-D-talose; GDP-6-deoxy-D-mannose; dTDP-6-deoxy-beta-L-talose; dTDP-L-rhamnose; CDP-3,6-dideoxy-D-glucose; CDP-3,6-dideoxy-D-mannose; UDP-alpha-D-galactofuranose; dTDP-4-amino-4,6-dideoxy-D-glucose; CDP-4-dehydro-3,6-dideoxy-D-glucose; dTDP-4-amino-4,6-dideoxy-D-galactose; N-Acetyl-alpha-D-glucosamine 1-phosphate; UDP-N-acetyl-2-amino-2-deoxy-D-glucuronate; UDP-2-acetamido-4-dehydro-2,6-dideoxyglucose; UDP-2-acetamido-4-amino-2,4,6-trideoxy-alpha-D-glucose; dTDP-4-acetamido-4,6-dideoxy-D-glucose; UDP-N-acetyl-D-mannosaminouronate; dTDP-D-fucose; dTDP-4-oxo-6-deoxy-D-glucose; dTDP-3-oxo-6-deoxy-D-glucose; dTDP-3-amino-3,6-dideoxy-D-glucose; UDP-N-acetyl-D-galactosaminuronic acid; CDP-4-dehydro-3,6-dideoxy-D-glucose epimer; CDP-ascarylose; UDP-2,3-diacetamido-2,3-dideoxy-alpha-D-glucuronate; UDP-2,3-diacetamido-2,3-dideoxy-alpha-D-mannuronate; UDP-2-acetamido-2,6-dideoxy-beta-L-arabino-hexos-4-ulose; dTDP-3-amino-3,6-dideoxy-alpha-D-galactopyranose; dTDP-3-dehydro-6-deoxy-alpha-D-galactopyranose; UDP-4-amino-4,6-dideoxy-N-acetyl-beta-L-altrosamine; UDP-2,4-bis(acetamido)-2,4,6-trideoxy-beta-L-altropyranose; 2,4-Bis(acetamido)-2,4,6-trideoxy-beta-L-altropyranose; Pseudaminic acid; CMP-pseudaminic acid; dTDP-3-acetamido-3,6-dideoxy-alpha-D-galactopyranose; UDP-2-acetamido-3-amino-2,3-dideoxy-alpha-D-glucuronate; UDP-2-acetamido-2-deoxy-alpha-D-ribo-hex-3-uluronate; dTDP-4-acetamido-4,6-dideoxy-alpha-D-galactose; GDP-4-dehydro-3,6-dideoxy-alpha-D-mannose; GDP-beta-L-colitose; GDP-4-amino-4,6-dideoxy-alpha-D-mannose; GDP-4-acetamido-4,6-dideoxy-alpha-D-mannose; dTDP-alpha-D-fucofuranose; UDP-2-acetamido-2,6-dideoxy-beta-L-talose; UDP-2-acetamido-2,6-dideoxy-beta-L-lyxo-4-hexulose; UDP-N-acetyl-beta-L-fucosamine; UDP-2-acetamido-2-deoxy-alpha-D-galacturonamide; UDP-2,3-dideoxy-2-acetamido-3-acetamidino-alpha-D-mannuronic acid; UDP-2-acetamido-4-(D-alanylamino)-2,4,6-trideoxy-alpha-D-glucopyranose; UDP-2-acetamido-4-(D-alanylamino)-2,4,6-trideoxy-alpha-D-mannopyranose; 2-Acetamido-4-(D-alanylamino)-2,4,6-trideoxy-D-mannopyranose; 5-N-Acetyl-7-N-(D-alanyl)-legionaminic acid; CMP-5-N-acetyl-7-N-(D-alanyl)-legionaminic acid; UDP-2,4-diacetamido-2,4,6-trideoxy-beta-L-idose; UDP-2,4-diacetamido-2,4,6-trideoxy-beta-L-gulose; 2,4-Diacetamido-2,4,6-trideoxy-beta-L-gulose; 5,7-Diacetamido-3,5,7,9-tetradeoxy-L-glycero-D-galacto-non-2-ulosonic acid; CMP-5,7-diacetamido-3,5,7,9-tetradeoxy-L-glycero-D-galacto-non-2-ulosonic acid; dTDP-3-acetamido-3,6-dideoxy-alpha-D-glucose; UDP-2-acetamido-2,6-dideoxy-beta-L-mannose; UDP-2-acetamido-2,6-dideoxy-beta-L-glucose; UDP-2-acetamido-2,6-dideoxy-alpha-D-galactose; UDP-2-acetamido-2,6-dideoxy-alpha-D-glucose; UDP-2,6-dideoxy-2-acetamidino-beta-L-galactose; UDP-4-amino-4,6-dideoxy-N-acetyl-beta-L-idosamine; GDP-N-formyl-alpha-D-perosamine; UDP-2-acetamido-4-amino-2,4,6-trideoxy-D-galactose; UDP-2-acetamido-2-deoxy-L-altruronic acid

Modules complete in this genome
dTDP-L-Rha biosynthesis, Glc-1P => dTDP-L-Rha (M00793)

Related pathways
Amino sugar and nucleotide sugar metabolism
